AGORA2 Staphylococcus aureus 930918 3: Drug metabolism
Organism: Staphylococcus aureus 930918 3
7 reactions and 4 genes.

1. 5-aminosalicylic acid acetylation
   5-Aminosalicylic Acid (Mesalamine) [extracellular space] + Acetyl-CoA [cytosol] => N-Acetyl-5-Aminosalicylic Acid [extracellular space] + CoA [cytosol]
   Genes: 452948.4.1962_49.peg

2. Glycerone Phosphate Phosphohydrolase (Fostamatinib)
   O2 [extracellular space] + R788 (Fostamatinib) [extracellular space] => CO2 [extracellular space] + H+ [cytosol] + phosphate [cytosol] + R406 [extracellular space]
   Genes: 452948.4.498.peg

3. Chloramphenicol Microbiota nitroreduction
   Chloramphenicol + H+ + NADPH <=> H2O + NADP+ + Nitrosochloramphenicol  (cytosol)
   Genes: 452948.4.1646.peg

4. Clonazepam Microbiota nitroreduction
   Clonazepam + 3 H+ + 3 NADPH <=> 7-Aminoclonazepam + 2 H2O + 3 NADP+  (cytosol)
   Genes: 452948.4.1646.peg

5. Cytidine Deaminase (Gemcitabine)
   Gemcitabine + H2O + H+ => 2,2-Difluorodeoxyuridine + Ammonium  (cytosol)
   Genes: 452948.4.209.peg

6. 5-aminosalicylic acid acetylation
   Acetyl-CoA [cytosol] + Isoniazid [extracellular space] <=> N-Acetylisoniazid [extracellular space] + CoA [cytosol]
   Genes: 452948.4.1962_49.peg

7. Nitrazepam Microbiota nitroreduction
   3 H+ + 3 NADPH + Nitrazepam, Benzalin, Neozepam <=> 7-Amino Nitrozepam + 2 H2O + 3 NADP+  (cytosol)
   Genes: 452948.4.1646.peg

Genes: 452948.4.1962_49.peg, 452948.4.498.peg, 452948.4.1646.peg, 452948.4.209.peg